Reactions with no subsystem in an organism or community that the file does not name
Subsystem of AAA027F04_SEED_model (celawson87/reverseEcology), a genome-scale metabolic model of an organism or community that the file does not name. It holds 47 reactions and 19 genes.

- H+ + NADH + 10-methyl-trans-undec-2-enoyl-ACP → NAD + 10-methyl-undecanoyl-ACP in the cytosol_0. 10-methyl-trans-undec-2-enoyl-ACP:NAD+ oxidoreductase (A-specific) (EC 1.3.1.0), encoded by kb|g.261673.CDS.91.
- TTP + NAD ⇌ NADP + dTDP in the cytosol_0. NAD kinase (dTTP) (EC 2.7.1.23), encoded by kb|g.261673.CDS.297.
- H+ + NADH + 12-methyl-trans-tetra-dec-2-enoyl-ACP → 12-methyl-tetra-decanoyl-ACP + NAD in the cytosol_0. 12-methyl-trans-tetra-dec-2-enoyl-ACP:NAD+ oxidoreductase (A-specific) (EC 1.3.1.0), encoded by kb|g.261673.CDS.91.
- → Protein biosynthesis in the cytosol_0. Protein biosynthesis, encoded by unknown genes and kb|g.261673.CDS.80 and unknown genes and kb|g.261673.CDS.277 and unknown genes.
- 0.010648 Dianteisoheptadecanoylphosphatidylglycerol + 0.00309647 FAD + 0.00309647 2-Demethylmenaquinone 8 + 0.241799 L-Isoleucine + 0.50987 Glycine + 0.010648 Diisoheptadecanoylphosphatidylethanolamine + 0.00309647 NADP + 0.427934 L-Alanine + Protein biosynthesis + 0.0761465 L-Cysteine + 0.010648 Diisoheptadecanoylphosphatidylglycerol + 0.00309647 Zn2+ + 0.0250106 core oligosaccharide lipid A + 35.5403 H2O + 0.127801 L-Methionine + 0.154519 L-Phenylalanine + 0.0125412 dGTP + 0.0250106 Peptidoglycan polymer (n subunits) + 0.120677 L-Tyrosine + 0.00309647 CoA + 0.010648 Dianteisoheptadecanoylphosphatidylethanolamine + 0.00309647 Siroheme + 0.135407 GTP + 0.00309647 Cl- + 0.00309647 5-Methyltetrahydrofolate + 0.184355 L-Proline + 0.0908319 UTP + 0.00309647 Tetrahydrofolate + 0.00309647 Cu2+ + 0.352233 L-Valine + 0.010648 Stearoylcardiolipin (B. subtilis) + 0.00309647 10-Formyltetrahydrofolate + 0.375389 L-Leucine + 0.00309647 Spermidine + 0.00309647 Mn2+ + 0.00309647 Mg + 0.200831 L-Aspartate + 0.211073 L-Threonine + 0.285438 L-Lysine + 0.00309647 Putrescine + 0.00309647 Sulfate + 0.010648 Phosphatidylglycerol dioctadecanoyl + 0.010648 Isoheptadecanoylcardiolipin (B. subtilis) + 0.0792636 L-Histidine + 0.0472019 L-Tryptophan + RNA transcription + 0.00309647 TPP + 0.200831 L-Asparagine + 0.0250106 Bactoprenyl diphosphate + 0.179456 L-Serine + 0.219088 L-Glutamine + DNA replication + 0.00309647 Riboflavin + 0.00309647 Ca2+ + 0.0125412 dCTP + 0.00309647 Fe2+ + 0.010648 Anteisoheptadecanoylcardiolipin (B. subtilis) + 0.00309647 GSH + 0.00309647 Pyridoxal phosphate + 0.00309647 NAD + 0.00309647 Calomide + 0.00309647 Menaquinone 8 + 0.0195038 TTP + 0.00309647 Co2+ + 0.00309647 K+ + 0.0195038 dATP + 0.00309647 Ubiquinone-8 + 40.1102 ATP + 0.00309647 fe3 + 0.00309647 ACP + 0.00309647 S-Adenosyl-L-methionine + 0.0841036 CTP + 0.010648 phosphatidylethanolamine dioctadecanoyl + 0.246697 L-Arginine + 0.00309647 Heme + 0.219088 L-Glutamate → 40 ADP + 0.0250106 Peptidoglycan polymer (n-1 subunits) + 0.00309647 Dimethylbenzimidazole + 40 H+ + 0.00309647 Cobinamide + 0.00309647 apo-ACP + Biomass + 0.484608 PPi + 39.9969 Phosphate in the cytosol_0. GramNegativeBiomass auto biomass, no gene assigned.
- Peptidoglycan polymer (n-1 subunits) + Prenol-45n teichoic acid-glucose substituted ⇌ glycerol teichoic acid (n=45), linked, glucose substituted + Undecaprenylphosphate in the cytosol_0. Teichoic acid (glucose substituted) export (EC 3.6.3.40), encoded by kb|g.261673.CDS.171 and unknown gene.
- Peptidoglycan polymer (n-1 subunits) + Prenol-45n teichoic acid ⇌ glycerol teichoic acid (n=45), linked, unsubstituted + Undecaprenylphosphate in the cytosol_0. Teichoic acid (unsubstituted) export (EC 3.6.3.40), encoded by kb|g.261673.CDS.171 and unknown gene.
- Peptidoglycan polymer (n-1 subunits) + Prenol-45n teichoic acid-alanine substituted ⇌ glycerol teichoic acid (n=45), linked, D-ala substituted + Undecaprenylphosphate in the cytosol_0. Teichoic acid (D-alanine substituted) export (EC 3.6.3.40), encoded by kb|g.261673.CDS.171 and unknown gene.
- H+ + NADH + trans-Octodec-2-enoyl-ACP → Octodecanoyl-ACP + NAD in the cytosol_0. trans-Octodec-2-enoyl-ACP:NAD+ oxidoreductase (A-specific) (EC 1.3.1.0), encoded by kb|g.261673.CDS.91.
- → DNA replication in the cytosol_0. DNA replication, encoded by kb|g.261673.CDS.193 and (kb|g.261673.CDS.195 or kb|g.261673.CDS.194) and unknown genes and kb|g.261673.CDS.304 and unknown genes and kb|g.261673.CDS.303 and kb|g.261673.CDS.9 and unknown genes and kb|g.261673.CDS.7.
- H+ + NADH + 13-methyl-trans-tetra-dec-2-enoyl-ACP → 13-methyl-tetra-decanoyl-ACP + NAD in the cytosol_0. 13-methyl-trans-tetra-dec-2-enoyl-ACP:NAD+ oxidoreductase (A-specific) (EC 1.3.1.0), encoded by kb|g.261673.CDS.91.
- H+ + NADH + 6-methyl-trans-oct-2-enoyl-ACP → 6-methyl-octanoyl-ACP + NAD in the cytosol_0. 6-methyl-trans-oct-2-enoyl-ACP:NAD+ oxidoreductase (A-specific) (EC 1.3.1.0), encoded by kb|g.261673.CDS.91.
- H+ + NADH + 10-methyl-trans-dodec-2-enoyl-ACP → 10-methyl-dodecanoyl-ACP + NAD in the cytosol_0. 10-methyl-trans-dodec-2-enoyl-ACP:NAD+ oxidoreductase (A-specific) (EC 1.3.1.0), encoded by kb|g.261673.CDS.91.
- H2O + Glycerophosphoglycerol → Glycerol-3-phosphate + Glycerol in the cytosol_0. Glycerophosphodiester phosphodiesterase (Glycerophosphoglycerol) (EC 3.1.4.46), encoded by kb|g.261673.CDS.189.
- CDP-1,2-diisoheptadecanoylglycerol + Glycerol-3-phosphate ⇌ Diisoheptadecanoylphosphatidylglycerophosphate + CMP in the cytosol_0. isoheptadecanoyl-CDPdiacylglycerol:sn-glycerol-3-phosphate 3-phosphatidyltransferase (EC 2.7.8.5), encoded by kb|g.261673.CDS.48 or kb|g.261673.CDS.34.
- Glycerol-3-phosphate + CDP-1,2-dihexadecanoylglycerol ⇌ Phosphatidylglycerophosphate dihexadecanoyl + CMP in the cytosol_0. Phosphatidylglycerol synthase (n-C16:0) (EC 2.7.8.5), encoded by kb|g.261673.CDS.48 or kb|g.261673.CDS.34.
- Glycerol-3-phosphate + CDP-1,2-dianteisopentadecanoylglycerol ⇌ Dianteisopentadecanoylphosphatidylglycerophosphate + CMP in the cytosol_0. anteisopentadecanoyl-CDPdiacylglycerol:sn-glycerol-3-phosphate 3-phosphatidyltransferase (EC 2.7.8.5), encoded by kb|g.261673.CDS.48 or kb|g.261673.CDS.34.
- CDP-1,2-dioctadec-11-enoylglycerol + Glycerol-3-phosphate ⇌ Phosphatidylglycerophosphate dioctadec-11-enoyl + CMP in the cytosol_0. Phosphatidylglycerol synthase (n-C18:1) (EC 2.7.8.5), encoded by kb|g.261673.CDS.48 or kb|g.261673.CDS.34.
- Glycerol-3-phosphate + CDP-1,2-ditetradec-7-enoylglycerol ⇌ Phosphatidylglycerophosphate ditetradec-7-enoyl + CMP in the cytosol_0. Phosphatidylglycerol synthase (n-C14:1) (EC 2.7.8.5), encoded by kb|g.261673.CDS.48 or kb|g.261673.CDS.34.
- CDP-1,2-dioctadecanoylglycerol + Glycerol-3-phosphate ⇌ Phosphatidylglycerophosphate dioctadecanoyl + CMP in the cytosol_0. Phosphatidylglycerol synthase (n-C18:0) (EC 2.7.8.5), encoded by kb|g.261673.CDS.48 or kb|g.261673.CDS.34.
- CDP-1,2-diisohexadecanoylglycerol + Glycerol-3-phosphate ⇌ Diisohexadecanoylphosphatidylglycerophosphate + CMP in the cytosol_0. isohexadecanoyl-CDPdiacylglycerol:sn-glycerol-3-phosphate 3-phosphatidyltransferase (EC 2.7.8.5), encoded by kb|g.261673.CDS.48 or kb|g.261673.CDS.34.
- Glycerol-3-phosphate + CDP-1,2-didodecanoylglycerol ⇌ Phosphatidylglycerophosphate didodecanoyl + CMP in the cytosol_0. Phosphatidylglycerol synthase (n-C12:0) (EC 2.7.8.5), encoded by kb|g.261673.CDS.48 or kb|g.261673.CDS.34.
- Glycerol-3-phosphate + CDP-1,2-diisotetradecanoylglycerol ⇌ Diisotetradecanoylphosphatidylglycerophosphate + CMP in the cytosol_0. isotetradecanoyl-CDPdiacylglycerol:sn-glycerol-3-phosphate 3-phosphatidyltransferase (EC 2.7.8.5), encoded by kb|g.261673.CDS.48 or kb|g.261673.CDS.34.
- Glycerol-3-phosphate + CDP-1,2-dihexadec-9-enoylglycerol ⇌ Phosphatidylglycerophosphate dihexadec-9-enoyl + CMP in the cytosol_0. Phosphatidylglycerol synthase (n-C16:1) (EC 2.7.8.5), encoded by kb|g.261673.CDS.48 or kb|g.261673.CDS.34.
- CDP-1,2-ditetradecanoylglycerol + Glycerol-3-phosphate ⇌ Phosphatidylglycerophosphate ditetradecanoyl + CMP in the cytosol_0. Phosphatidylglycerol synthase (n-C14:0) (EC 2.7.8.5), encoded by kb|g.261673.CDS.48 or kb|g.261673.CDS.34.
- Glycerol-3-phosphate + CDP-1,2-diisopentadecanoylglycerol ⇌ Diisopentadecanoylphosphatidylglycerophosphate + CMP in the cytosol_0. isopentadecanoyl-CDPdiacylglycerol:sn-glycerol-3-phosphate 3-phosphatidyltransferase (EC 2.7.8.5), encoded by kb|g.261673.CDS.48 or kb|g.261673.CDS.34.
- CDP-1,2-dianteisoheptadecanoylglycerol + Glycerol-3-phosphate ⇌ Dianteisoheptadecanoylphosphatidylglycerophosphate + CMP in the cytosol_0. anteisoheptadecanoyl-CDPdiacylglycerol:sn-glycerol-3-phosphate 3-phosphatidyltransferase (EC 2.7.8.5), encoded by kb|g.261673.CDS.48 or kb|g.261673.CDS.34.
- D-mannose-6-phosphate ⇌ D-fructose-6-phosphate in the cytosol_0. D-Mannose-6-phosphate ketol-isomerase (EC 5.3.1.8), encoded by kb|g.261673.CDS.146.
- D-glucose-6-phosphate ⇌ D-fructose-6-phosphate in the cytosol_0. D-Glucose-6-phosphate ketol-isomerase (EC 5.3.1.9), encoded by kb|g.261673.CDS.79.
- 7-methyl-trans-oct-2-enoyl-ACP + H+ + NADH → NAD + 7-methyl-octanoyl-ACP in the cytosol_0. 7-methyl-trans-oct-2-enoyl-ACP:NAD+ oxidoreductase (A-specific) (EC 1.3.1.0), encoded by kb|g.261673.CDS.91.
- H+ + NADH + 15-methyl-trans-hexa-dec-2-enoyl-ACP → NAD + 15-methyl-hexa-decanoyl-ACP in the cytosol_0. 15-methyl-trans-hexa-dec-2-enoyl-ACP:NAD+ oxidoreductase (A-specific) (EC 1.3.1.0), encoded by kb|g.261673.CDS.91.
- H+ + 4-methyl-trans-hex-2-enoyl-ACP + NADH → NAD + 4-methyl-hexanoyl-ACP in the cytosol_0. 4-methyl-trans-hex-2-enoyl-ACP:NAD+ oxidoreductase (A-specific) (EC 1.3.1.0), encoded by kb|g.261673.CDS.91.
- → RNA transcription in the cytosol_0. RNA transcription, encoded by unknown genes and kb|g.261673.CDS.11 and unknown genes.
- H+ + NADH + 12-methyl-trans-tridec-2-enoyl-ACP → 12-methyl-tridecanoyl-ACP + NAD in the cytosol_0. 12-methyl-trans-tridec-2-enoyl-ACP:NAD+ oxidoreductase (A-specific) (EC 1.3.1.0), encoded by kb|g.261673.CDS.91.
- H+ + NADH + 9-methyl-trans-dec-2-enoyl-ACP → 9-methyl-decanoyl-ACP + NAD in the cytosol_0. 9-methyl-trans-dec-2-enoyl-ACP:NAD+ oxidoreductase (A-specific) (EC 1.3.1.0), encoded by kb|g.261673.CDS.91.
- H+ + NADH + 4-methyl-trans-pent-2-enoyl-ACP → NAD + 4-methyl-pentanoyl-ACP in the cytosol_0. 4-methyl-trans-pent-2-enoyl-ACP:NAD+ oxidoreductase (A-specific) (EC 1.3.1.0), encoded by kb|g.261673.CDS.91.
- H+ + 6-methyl-trans-hept-2-enoyl-ACP + NADH → NAD + 6-methyl-heptanoyl-ACP in the cytosol_0. 6-methyl-trans-hept-2-enoyl-ACP:NAD+ oxidoreductase (A-specific) (EC 1.3.1.0), encoded by kb|g.261673.CDS.91.
- 8-methyl-trans-dec-2-enoyl-ACP + H+ + NADH → 8-methyl-decanoyl-ACP + NAD in the cytosol_0. 8-methyl-trans-dec-2-enoyl-ACP:NAD+ oxidoreductase (A-specific) (EC 1.3.1.0), encoded by kb|g.261673.CDS.91.
- Inositol 1-phosphate ⇌ D-glucose-6-phosphate in the cytosol_0. 1L-myo-Inositol-1-phosphate lyase (isomerizing) (EC 5.5.1.4), encoded by kb|g.261673.CDS.156.
- H+ + NADH + 5-methyl-trans-hex-2-enoyl-ACP → 5-methyl-hexanoyl-ACP + NAD in the cytosol_0. 5-methyl-trans-hex-2-enoyl-ACP:NAD+ oxidoreductase (A-specific) (EC 1.3.1.0), encoded by kb|g.261673.CDS.91.
- H+ + NADH + 11-methyl-trans-dodec-2-enoyl-ACP → NAD + 11-methyl-dodecanoyl-ACP in the cytosol_0. 11-methyl-trans-dodec-2-enoyl-ACP:NAD+ oxidoreductase (A-specific) (EC 1.3.1.0), encoded by kb|g.261673.CDS.91.
- 8-methyl-trans-non-2-enoyl-ACP + H+ + NADH → 8-methyl-nonanoyl-ACP + NAD in the cytosol_0. 8-methyl-trans-non-2-enoyl-ACP:NAD+ oxidoreductase (A-specific) (EC 1.3.1.0), encoded by kb|g.261673.CDS.91.
- 14-methyl-trans-hexa-dec-2-enoyl-ACP + H+ + NADH → 14-methyl-hexa-decanoyl-ACP + NAD in the cytosol_0. 14-methyl-trans-hexa-dec-2-enoyl-ACP:NAD+ oxidoreductase (A-specific) (EC 1.3.1.0), encoded by kb|g.261673.CDS.91.
- 14-methyl-trans-pentadec-2-enoyl-ACP + H+ + NADH → 14-methyl-pentadecanoyl-ACP + NAD in the cytosol_0. 14-methyl-trans-pentadec-2-enoyl-ACP:NAD+ oxidoreductase (A-specific) (EC 1.3.1.0), encoded by kb|g.261673.CDS.91.
- H2O + 5-Hydroxyisourate → CO2 + (R)-Allantoin in the cytosol_0. rxn04132, encoded by unknown gene.
- H2O + 5-Hydroxyisourate → Allantoin + CO2 in the cytosol_0. rxn04133, encoded by unknown gene.
- H+ ⇌ H_b in the extracellular_0. EX H, no gene assigned.

Genes: kb|g.261673.CDS.91, kb|g.261673.CDS.48, kb|g.261673.CDS.34, kb|g.261673.CDS.79, kb|g.261673.CDS.297, kb|g.261673.CDS.80, kb|g.261673.CDS.277, kb|g.261673.CDS.193, kb|g.261673.CDS.195, kb|g.261673.CDS.194, kb|g.261673.CDS.304, kb|g.261673.CDS.303, kb|g.261673.CDS.9, kb|g.261673.CDS.7, kb|g.261673.CDS.189, kb|g.261673.CDS.146, kb|g.261673.CDS.11, kb|g.261673.CDS.171, kb|g.261673.CDS.156